One subsystem of Thiobacillus denitrificans ATCC 25259 SEED model (ModelSEED/ProjectNotebooks), a genome-scale metabolic model of Thiobacillus denitrificans ATCC 25259: 6 reactions and 5 genes.

reaction | equation | compartment | EC | gene rule | PMID
glycine oxidase | Glycine → 3 H+ + Iminoglycine | cytosol | 1.4.3.19 | peg.1963 | -
4-amino-5-hydroxymethyl-2-methylpyrimidine synthetase | H2O + AIR ⇌ 0.5 O2 + Phosphate + 2 H+ + Glycolaldehyde + Toxopyrimidine | cytosol | - | peg.2767 | -
ATP:4-amino-5-hydroxymethyl-2-methylpyrimidine 5-phosphotransferase | ATP + Toxopyrimidine ⇌ ADP + 4-Amino-5-phosphomethyl-2-methylpyrimidine | cytosol | 2.7.1.49 | peg.2628 | -
ATP:4-amino-2-methyl-5-phosphomethylpyrimidine phosphotransferase | ATP + 4-Amino-5-phosphomethyl-2-methylpyrimidine ⇌ ADP + 4-Amino-2-methyl-5-diphosphomethylpyrimidine | cytosol | 2.7.4.7 | peg.2628 | -
2-Methyl-4-amino-5-hydroxymethylpyrimidine-diphosphate:4-methyl-5- | H+ + 4-Methyl-5--2-phosphoethyl-thiazole + 4-Amino-2-methyl-5-diphosphomethylpyrimidine ⇌ PPi + Thiamine phosphate | cytosol | 2.5.1.3 | peg.2629 | -
ATP:thiamin-phosphate phosphotransferase | ATP + Thiamine phosphate ⇌ ADP + TPP | cytosol | 2.7.4.16 | peg.2138 | -

Genes: peg.2138, peg.1963, peg.2629, peg.2767, peg.2628

Subsystem: Thiamin biosynthesis